445970.5 (emmamglass/ProbioticsAndWomensHealth): Valine, leucine and isoleucine degradation
Organism: Alistipes putredinis DSM 17216
12 reactions and 8 genes.
The model file names no subsystems; reactions are grouped by the subsystem or pathway that their identifiers have in BiGG, VMH, KEGG or MetaCyc, so a group may be only a fragment of its pathway.
Identifiers like lbj:LBJ_1648 are KEGG genes, often of other species, which seem to stand in for this genome's matching genes.

1. Isovaleryl-Coa Dehydrogenase, EC 1.3.8.4, 1.3.99.10, 1.3.99.3
   Isovaleryl-CoA + FAD <-> Dimethylacryloyl-CoA + FADH2  (cytosol)
   Genes: lbj:LBJ_1648

2. Valine Transaminase, EC 2.6.1.42, 2.6.1.6
   2-Oxoglutarate + L-Valine <-> 3-Methyl-2-oxobutanoate + L-Glutamate  (cytosol)
   Genes: ada:A5CPEGH6_11870

3. Isoleucine Transaminase, EC 2.6.1.42
   L-Isoleucine + 2-Oxoglutarate <-> 3MOP + L-Glutamate  (cytosol)
   Genes: ada:A5CPEGH6_11870

4. BRANCHED-CHAINAMINOTRANSFERLEU-RXN, EC 2.6.1.42, 2.6.1.6, 2.6.1.67
   L-Leucine + 2-Oxoglutarate <-> 4MOP + L-Glutamate  (cytosol)
   Genes: ada:A5CPEGH6_11870

5. 3-methyl-2-oxobutanoate dehydrogenase, 4-Methyl-2-oxopentanoate transforming, EC 1.2.4.4
   TPP + H+ + 4MOP <-> 3-Methyl-1-hydroxybutyl-TPP + CO2  (cytosol)
   Genes: sta:STHERM_c19760

6. 3-methyl-2-oxobutanoate dehydrogenase, 3-Methyl-2-oxopentanoate transforming, EC 1.2.4.4
   TPP + H+ + 3MOP <-> 2-Methyl-1-hydroxybutyl-TPP + CO2  (cytosol)
   Genes: sta:STHERM_c19760

7. 3-methyl-2-oxobutanoate dehydrogenase, EC 1.2.4.4
   TPP + H+ + 3-Methyl-2-oxobutanoate <-> CO2 + 2-Methyl-1-hydroxypropyl-TPP  (cytosol)
   Genes: sta:STHERM_c19760

8. 3-methyl-2-oxobutanoate dehydrogenase, 2-Methyl-1-hydroxypropyl-ThPP transforming, EC 1.2.4.4
   2-Methyl-1-hydroxypropyl-TPP + Lipoamide <-> TPP + S-(2-Methylpropionyl)-dihydrolipoamide  (cytosol)
   Genes: sta:STHERM_c19760

9. Propionyl-Coa Carboxylase, EC 6.4.1.3
   ATP + Propionyl-CoA + H2CO3 -> D-methylmalonyl-CoA + ADP + Phosphate + H+  (cytosol)
   Genes: don:BSK21_08400

10. Methylmalonyl-Coa Epimerase, EC 5.1.99.1
   L-methylmalonyl-CoA <-> D-methylmalonyl-CoA  (cytosol)
   Genes: afd:Alfi_2933

11. 3-Hydroxy-2-methylpropanoate:NAD+ oxidoreductase, EC 1.1.1.31, 1.1.1.35
   (2R)-3-hydroxy-2-methylpropanoate + NAD <-> (2S)-2-methyl-3-oxopropanoate + NADH + H+  (cytosol)
   Genes: agg:C1N71_08175

12. (R)-Methylmalonyl-Coa Coa-Carbonylmutase, EC 5.4.99.2
   L-methylmalonyl-CoA <-> Succinyl-CoA  (cytosol)
   Genes: afd:Alfi_2390 or ash:AL1_29940